Pathway: Microbial metabolism in diverse environments - Legionella pneumophila Paris (serogroup 1) (part 2 of 2)
KEGG pathway lpp01120
Organism: Legionella pneumophila Paris (serogroup 1) (Prokaryotes > Bacteria > other Gammaproteobacteria > Legionella)
Projected from a reference pathway through KEGG orthologs, so not all of it need apply to this organism.

[Further reactions]
  L-Glutamate <=> 2-Oxoglutarate. L-Glutamate + NAD+ + H2O <=> 2-Oxoglutarate + Ammonia + NADH + H+ (R00243, EC 1.4.1.2). Catalysed by glutamate dehydrogenase: lpp0315, lpp1539.
  2-Oxoglutarate <=> Succinyl-CoA. 2-Oxoglutarate + CoA + NAD+ <=> Succinyl-CoA + CO2 + NADH + H+ (R08549, EC 1.2.1.105). Catalysed by 2-oxoglutarate dehydrogenase E1 component: sucA (lpp0597); dihydrolipoyl dehydrogenase: lpd; 2-oxoglutarate dehydrogenase E2 component (dihydrolipoamide succinyltransferase): sucB (lpp0598).
  4-Aminobutanoate <=> Succinate semialdehyde. 4-Aminobutanoate + 2-Oxoglutarate <=> Succinate semialdehyde + L-Glutamate (R01648, EC 2.6.1.19). Catalysed by 4-aminobutyrate aminotransferase / (S)-3-amino-2-methylpropionate transaminase / 5-aminovalerate transaminase: gabT.
  L-Glutamate <=> L-Glutamyl-tRNA(Glu). tRNA(Glu) + L-Glutamate + ATP <=> L-Glutamyl-tRNA(Glu) + Diphosphate + AMP (R05578, EC 6.1.1.17). Catalysed by glutamyl-tRNA synthetase: gltX (lpp1886).
  L-Glutamyl-tRNA(Glu) <=> (S)-4-Amino-5-oxopentanoate. L-Glutamyl-tRNA(Glu) + NADPH + H+ <=> (S)-4-Amino-5-oxopentanoate + tRNA(Glu) + NADP+ (R04109, EC 1.2.1.70). Catalysed by glutamyl-tRNA reductase: hemA (lpp2283).
  (S)-4-Amino-5-oxopentanoate <=> 5-Aminolevulinate. 5-Aminolevulinate <=> (S)-4-Amino-5-oxopentanoate (R02272, EC 5.4.3.8). Catalysed by glutamate-1-semialdehyde 2,1-aminomutase: hemL (lpp1491).
  5-Aminolevulinate <=> Porphobilinogen. 2 5-Aminolevulinate <=> Porphobilinogen + 2 H2O (R00036, EC 4.2.1.24). Catalysed by porphobilinogen synthase: hemB (lpp1771).
  Porphobilinogen <=> Hydroxymethylbilane. 4 Porphobilinogen + H2O <=> Hydroxymethylbilane + 4 Ammonia (R00084, EC 2.5.1.61). Catalysed by hydroxymethylbilane synthase: hemC (lpp2791).
  Hydroxymethylbilane <=> Uroporphyrinogen III. Hydroxymethylbilane <=> Uroporphyrinogen III + H2O (R03165, EC 4.2.1.75). Catalysed by uroporphyrinogen-III synthase: hemD (lpp2792).
  Uroporphyrinogen III <=> Precorrin 2. 2 S-Adenosyl-L-methionine + Uroporphyrinogen III <=> 2 S-Adenosyl-L-homocysteine + Precorrin 2 (R03194, EC 2.1.1.107). Catalysed by uroporphyrin-III C-methyltransferase: hemX (lpp2793).
  D-Fructose 6-phosphate <=> D-Fructose 1,6-bisphosphate. Diphosphate + D-Fructose 6-phosphate <=> Orthophosphate + D-Fructose 1,6-bisphosphate (R00764, EC 2.7.1.90). Catalysed by ATP-dependent phosphofructokinase / diphosphate-dependent phosphofructokinase: pfp.
  D-Ribose 5-phosphate <=> 5-Phospho-alpha-D-ribose 1-diphosphate. ATP + D-Ribose 5-phosphate <=> AMP + 5-Phospho-alpha-D-ribose 1-diphosphate (R01049, EC 2.7.6.1). Catalysed by ribose-phosphate pyrophosphokinase: prs (lpp0607), lpp2358.
  D-Lysine <=> 6-Amino-2-oxohexanoate. D-Lysine + 2-Oxo acid <=> 6-Amino-2-oxohexanoate + D-Amino acid (R02851, EC 2.6.1.21). Catalysed by D-alanine transaminase: ala (lpp1467).
  Hydrogen sulfide + O-Acetyl-L-serine <=> Acetate + L-Cysteine. O-Acetyl-L-serine + Hydrogen sulfide <=> L-Cysteine + Acetate (R00897, EC 2.5.1.47). Catalysed by cysteine synthase: cysK (lpp3022).
  L-Serine <=> 5,10-Methylenetetrahydromethanopterin. L-Serine + 5,6,7,8-Tetrahydromethanopterin <=> 5,10-Methylenetetrahydromethanopterin + Glycine + H2O (R09099, EC 2.1.2.1). Catalysed by glycine hydroxymethyltransferase: glyA.
  2-Phospho-D-glycerate <=> 3-Phospho-D-glycerate (R01518, EC 5.4.2.12). Catalysed by 2,3-bisphosphoglycerate-independent phosphoglycerate mutase: gpmI (lpp0563).
  alpha-D-Glucose 6-phosphate <=> beta-D-Fructose 6-phosphate (R02740, EC 5.3.1.9). Catalysed by glucose-6-phosphate isomerase: gpi.
  Homogentisate <=> 4-Maleylacetoacetate. Homogentisate + Oxygen <=> 4-Maleylacetoacetate (R02519, EC 1.13.11.5). Catalysed by homogentisate 1,2-dioxygenase: hmgA (lpp1248).
  4-Maleylacetoacetate <=> 4-Fumarylacetoacetate (R03181, EC 5.2.1.2). Catalysed by maleylacetoacetate isomerase: lpp2234.
  4-Hydroxybenzoate <=> Phenol. 4-Hydroxybenzoate <=> Phenol + CO2 (R01238, EC 4.1.1.61). Catalysed by flavin prenyltransferase: lpp2942.
  Formate <=> CO2. Formate + NAD+ <=> H+ + CO2 + NADH (R00519, EC 1.17.1.9). Catalysed by formate dehydrogenase: lpp0359.
  L-Aspartate 4-semialdehyde <=> (2S,4S)-4-Hydroxy-2,3,4,5-tetrahydrodipicolinate. L-Aspartate 4-semialdehyde + Pyruvate <=> (2S,4S)-4-Hydroxy-2,3,4,5-tetrahydrodipicolinate + H2O (R10147, EC 4.3.3.7). Catalysed by 4-hydroxy-tetrahydrodipicolinate synthase: dapA (lpp2262), lpp2860.
  3-Hydroxypimeloyl-CoA <=> 3-Oxopimeloyl-CoA. 3-Hydroxypimeloyl-CoA + NAD+ <=> 3-Oxopimeloyl-CoA + NADH + H+ (R05305, EC 1.1.1.35). Catalysed by 3-hydroxyacyl-CoA dehydrogenase / enoyl-CoA hydratase / 3-hydroxybutyryl-CoA epimerase: lpp1554; 3-hydroxyacyl-CoA dehydrogenase: lpp1306.
  3-Oxopimeloyl-CoA <=> Glutaryl-CoA. 3-Oxopimeloyl-CoA + CoA <=> Glutaryl-CoA + Acetyl-CoA (R05586, EC 2.3.1.16). Catalysed by acetyl-CoA acyltransferase: fadA.
  Ammonia <=> L-Glutamine. ATP + L-Glutamate + Ammonia <=> ADP + Orthophosphate + L-Glutamine (R00253, EC 6.3.1.2). Catalysed by glutamine synthetase: glnA (lpp1318), lpp2206.
  Acrylic acid <=> Acrylamide. Acrylic acid + Ammonia <=> Acrylamide + H2O (R05551, EC 3.5.1.4). Catalysed by amidase: lpp2304, lpp2910.
  Ethanol <=> Acetaldehyde. Ethanol + NADP+ <=> Acetaldehyde + NADPH + H+ (R00746, EC 1.1.1.2). Catalysed by alcohol dehydrogenase (NADP+): lpp0663.
  Ethanol <=> Acetaldehyde. Ethanol + NAD+ <=> Acetaldehyde + NADH + H+ (R00754, EC 1.1.1.1). Catalysed by alcohol dehydrogenase, propanol-preferring: lpp2558.
  D-Fructose 1-phosphate <=> Glycerone phosphate. D-Fructose 1-phosphate <=> Glycerone phosphate + D-Glyceraldehyde (R02568, EC 4.1.2.13). Catalysed by fructose-bisphosphate aldolase, class I: lpp0535.
  beta-D-Glucose <=> beta-D-Glucose 6-phosphate. ATP + beta-D-Glucose <=> ADP + beta-D-Glucose 6-phosphate (R01600, EC 2.7.1.2). Catalysed by glucokinase: glk (lpp0486).
  alpha-D-Glucose <=> alpha-D-Glucose 6-phosphate. ATP + alpha-D-Glucose <=> ADP + alpha-D-Glucose 6-phosphate (R01786, EC 2.7.1.2). Catalysed by glucokinase: glk.
  D-Glucose 1-phosphate <=> alpha-D-Glucose 6-phosphate (R00959, EC 5.4.2.2). Catalysed by phosphomannomutase / phosphoglucomutase: algC (lpp2550).
  Butanoyl-CoA <=> Crotonoyl-CoA. Butanoyl-CoA + FAD <=> FADH2 + Crotonoyl-CoA (R01175, EC 1.3.8.1). Catalysed by butyryl-CoA dehydrogenase: lpp0931.
  myo-Inositol <=> 2,4,6/3,5-Pentahydroxycyclohexanone. myo-Inositol + NAD+ <=> 2,4,6/3,5-Pentahydroxycyclohexanone + NADH + H+ (R01183, EC 1.1.1.18). Catalysed by myo-inositol 2-dehydrogenase / D-chiro-inositol 1-dehydrogenase: iolG (lpp1623).
  2,4,6/3,5-Pentahydroxycyclohexanone <=> 3D-3,5/4-Trihydroxycyclohexane-1,2-dione. 2,4,6/3,5-Pentahydroxycyclohexanone <=> 3D-3,5/4-Trihydroxycyclohexane-1,2-dione + H2O (R02782, EC 4.2.1.44). Catalysed by inosose dehydratase: iolE (lpp1620).
  3D-3,5/4-Trihydroxycyclohexane-1,2-dione <=> 5-Deoxy-D-glucuronate. 3D-3,5/4-Trihydroxycyclohexane-1,2-dione + H2O <=> 5-Deoxy-D-glucuronate (R08603, EC 3.7.1.22). Catalysed by 3D-(3,5/4)-trihydroxycyclohexane-1,2-dione acylhydrolase (decyclizing): iolD (lpp1621).
  2-Deoxy-5-keto-D-gluconic acid <=> 2-Deoxy-5-keto-D-gluconic acid 6-phosphate. 2-Deoxy-5-keto-D-gluconic acid + ATP <=> 2-Deoxy-5-keto-D-gluconic acid 6-phosphate + ADP (R05661, EC 2.7.1.92). Catalysed by 5-dehydro-2-deoxygluconokinase: iolCB (lpp1622).
  Benzoyl phosphate <=> Benzoate. Benzoyl phosphate + H2O <=> Benzoate + Orthophosphate (R01421, EC 3.6.1.7). Catalysed by acylphosphatase: lpp1853.
  Pyridoxamine <=> Pyridoxal. Pyridoxamine + H2O + Oxygen <=> Pyridoxal + Ammonia + Hydrogen peroxide (R01710, EC 1.4.3.5). Catalysed by pyridoxamine 5'-phosphate oxidase: pdxH (lpp0601), lpp2078, plpp0084.
  Pyridoxine <=> Pyridoxal. Pyridoxine + Oxygen <=> Pyridoxal + Hydrogen peroxide (R01711, EC 1.4.3.5). Catalysed by pyridoxamine 5'-phosphate oxidase: pdxH, lpp2078, plpp0084.
  O-Phospho-L-homoserine <=> L-Threonine. O-Phospho-L-homoserine + H2O <=> L-Threonine + Orthophosphate (R01466, EC 4.2.3.1). Catalysed by threonine synthase: thrC (lpp1613).
  N-Succinyl-LL-2,6-diaminoheptanedioate <=> LL-2,6-Diaminoheptanedioate. N-Succinyl-LL-2,6-diaminoheptanedioate + H2O <=> Succinate + LL-2,6-Diaminoheptanedioate (R02734, EC 3.5.1.18). Catalysed by succinyl-diaminopimelate desuccinylase: dapE (lpp0948).
  LL-2,6-Diaminoheptanedioate <=> meso-2,6-Diaminoheptanedioate (R02735, EC 5.1.1.7). Catalysed by diaminopimelate epimerase: dapF (lpp0431).
  meso-2,6-Diaminoheptanedioate <=> L-Lysine. meso-2,6-Diaminoheptanedioate <=> L-Lysine + CO2 (R00451, EC 4.1.1.20). Catalysed by bifunctional diaminopimelate decarboxylase / aspartate kinase: lysAC.
  3-Hydroxy-3-(4-methylpent-3-en-1-yl)glutaryl-CoA <=> 7-Methyl-3-oxo-6-octenoyl-CoA. 3-Hydroxy-3-(4-methylpent-3-en-1-yl)glutaryl-CoA <=> 7-Methyl-3-oxo-6-octenoyl-CoA + Acetate (R08090, EC 4.1.3.4). Catalysed by hydroxymethylglutaryl-CoA lyase: lpp1793.
  7-Methyl-3-oxo-6-octenoyl-CoA <=> 5-Methylhex-4-enoyl-CoA + Acetyl-CoA. 7-Methyl-3-oxo-6-octenoyl-CoA + CoA <=> 5-Methylhex-4-enoyl-CoA + Acetyl-CoA (R08091, EC 2.3.1.16). Catalysed by acetyl-CoA acyltransferase: fadA.
  (2E)-5-Methylhexa-2,4-dienoyl-CoA <=> 3-Hydroxy-5-methylhex-4-enoyl-CoA. (2E)-5-Methylhexa-2,4-dienoyl-CoA + H2O <=> 3-Hydroxy-5-methylhex-4-enoyl-CoA (R08093, EC 4.2.1.17). Catalysed by 3-hydroxyacyl-CoA dehydrogenase / enoyl-CoA hydratase / 3-hydroxybutyryl-CoA epimerase: lpp1554.
  3-Hydroxy-5-methylhex-4-enoyl-CoA <=> 5-Methyl-3-oxo-4-hexenoyl-CoA. 3-Hydroxy-5-methylhex-4-enoyl-CoA + NAD+ <=> 5-Methyl-3-oxo-4-hexenoyl-CoA + NADH + H+ (R08094, EC 1.1.1.35). Catalysed by 3-hydroxyacyl-CoA dehydrogenase / enoyl-CoA hydratase / 3-hydroxybutyryl-CoA epimerase: lpp1554.
  5-Methyl-3-oxo-4-hexenoyl-CoA <=> 3-Methylcrotonyl-CoA. 5-Methyl-3-oxo-4-hexenoyl-CoA + CoA <=> 3-Methylcrotonyl-CoA + Acetyl-CoA (R08095, EC 2.3.1.16). Catalysed by acetyl-CoA acyltransferase: fadA.
  O-Phospho-L-serine <=> 3-Phosphonooxypyruvate. O-Phospho-L-serine + 2-Oxoglutarate <=> 3-Phosphonooxypyruvate + L-Glutamate (R04173, EC 2.6.1.52). Catalysed by phosphoserine aminotransferase: serC (lpp1373).
  2,3,4,5-Tetrahydrodipicolinate <=> (2S,4S)-4-Hydroxy-2,3,4,5-tetrahydrodipicolinate. 2,3,4,5-Tetrahydrodipicolinate + NAD+ + H2O <=> (2S,4S)-4-Hydroxy-2,3,4,5-tetrahydrodipicolinate + NADH + H+ (R04198, EC 1.17.1.8). Catalysed by 4-hydroxy-tetrahydrodipicolinate reductase: dapB (lpp0146).
  2,3,4,5-Tetrahydrodipicolinate <=> (2S,4S)-4-Hydroxy-2,3,4,5-tetrahydrodipicolinate. 2,3,4,5-Tetrahydrodipicolinate + NADP+ + H2O <=> (2S,4S)-4-Hydroxy-2,3,4,5-tetrahydrodipicolinate + NADPH + H+ (R04199, EC 1.17.1.8). Catalysed by 4-hydroxy-tetrahydrodipicolinate reductase: dapB.
  Protoanemonin <=> cis-Acetylacrylate. Protoanemonin + H2O <=> cis-Acetylacrylate (R05510, EC 3.1.1.45). Catalysed by carboxymethylenebutenolidase: lpp1605.
  2,3,4,5-Tetrahydrodipicolinate <=> N-Succinyl-2-L-amino-6-oxoheptanedioate. Succinyl-CoA + 2,3,4,5-Tetrahydrodipicolinate + H2O <=> CoA + N-Succinyl-2-L-amino-6-oxoheptanedioate (R04365, EC 2.3.1.117). Catalysed by 2,3,4,5-tetrahydropyridine-2,6-dicarboxylate N-succinyltransferase: dapD (lpp0949).
  N-Succinyl-LL-2,6-diaminoheptanedioate <=> N-Succinyl-2-L-amino-6-oxoheptanedioate. N-Succinyl-LL-2,6-diaminoheptanedioate + 2-Oxoglutarate <=> N-Succinyl-2-L-amino-6-oxoheptanedioate + L-Glutamate (R04475, EC 2.6.1.17). Catalysed by acetylornithine/N-succinyldiaminopimelate aminotransferase: argD (lpp3040).
  cis-4-Carboxymethylenebut-2-en-4-olide <=> 2-Maleylacetate. cis-4-Carboxymethylenebut-2-en-4-olide + H2O <=> 2-Maleylacetate (R03893, EC 3.1.1.45). Catalysed by carboxymethylenebutenolidase: lpp1605.
  trans-3-Chloro-2-propene-1-ol <=> trans-3-Chloroallyl aldehyde. trans-3-Chloro-2-propene-1-ol + NAD+ <=> trans-3-Chloroallyl aldehyde + NADH + H+ (R05233, EC 1.1.1.1). Catalysed by alcohol dehydrogenase, propanol-preferring: lpp2558.
  cis-3-Chloro-2-propene-1-ol <=> cis-3-Chloroallyl aldehyde. cis-3-Chloro-2-propene-1-ol + NAD+ <=> cis-3-Chloroallyl aldehyde + NADH + H+ (R05234, EC 1.1.1.1). Catalysed by alcohol dehydrogenase, propanol-preferring: lpp2558.
  Benzoylacetyl-CoA <=> Benzoyl-CoA. Benzoylacetyl-CoA + CoA <=> Benzoyl-CoA + Acetyl-CoA (R05506, EC 2.3.1.16). Catalysed by acetyl-CoA acyltransferase: fadA.
  cis-2-Chloro-4-carboxymethylenebut-2-en-1,4-olide <=> 2-Chloromaleylacetate. cis-2-Chloro-4-carboxymethylenebut-2-en-1,4-olide + H2O <=> 2-Chloromaleylacetate (R05511, EC 3.1.1.45). Catalysed by carboxymethylenebutenolidase: lpp1605.
  trans-4-Carboxymethylenebut-2-en-4-olide <=> 2-Maleylacetate. trans-4-Carboxymethylenebut-2-en-4-olide + H2O <=> 2-Maleylacetate (R06838, EC 3.1.1.45). Catalysed by carboxymethylenebutenolidase: lpp1605.
  2,5-Dichloro-carboxymethylenebut-2-en-4-olide <=> 2,5-Dichloro-4-oxohex-2-enedioate. 2,5-Dichloro-carboxymethylenebut-2-en-4-olide + H2O <=> 2,5-Dichloro-4-oxohex-2-enedioate (R06835, EC 3.1.1.45). Catalysed by carboxymethylenebutenolidase: lpp1605.
  1-Hydroxymethylnaphthalene <=> 1-Naphthaldehyde. 1-Hydroxymethylnaphthalene + NAD+ <=> 1-Naphthaldehyde + NADH + H+ (R06917, EC 1.1.1.1). Catalysed by alcohol dehydrogenase, propanol-preferring: lpp2558.
  (2-Naphthyl)methanol <=> 2-Naphthaldehyde. (2-Naphthyl)methanol + NAD+ <=> 2-Naphthaldehyde + NADH + H+ (R06927, EC 1.1.1.1). Catalysed by alcohol dehydrogenase, propanol-preferring: lpp2558.
  2-Phenylacetamide <=> Phenylacetic acid. 2-Phenylacetamide + H2O <=> Phenylacetic acid + Ammonia (R02540, EC 3.5.1.4). Catalysed by amidase: lpp2304, lpp2910.
  Benzamide <=> Benzoate. Benzamide + H2O <=> Benzoate + Ammonia (R05590, EC 3.5.1.4). Catalysed by amidase: lpp2304, lpp2910.
  Trinitrotoluene <=> 4-Hydroxylamino-2,6-dinitrotoluene. Trinitrotoluene + 2 NADPH + 2 H+ <=> 4-Hydroxylamino-2,6-dinitrotoluene + 2 NADP+ + H2O (R08014, EC 1.-.-.-). Catalysed by N-ethylmaleimide reductase: lpp2779.
  Trinitrotoluene <=> 4-Hydroxylamino-2,6-dinitrotoluene. Trinitrotoluene + 2 NADH + 2 H+ <=> 4-Hydroxylamino-2,6-dinitrotoluene + 2 NAD+ + H2O (R08017, EC 1.-.-.-). Catalysed by N-ethylmaleimide reductase: lpp2779.
  Trinitrotoluene <=> 2-Hydroxylamino-4,6-dinitrotoluene. Trinitrotoluene + 2 NADH + 2 H+ <=> 2-Hydroxylamino-4,6-dinitrotoluene + 2 NAD+ + H2O (R08042, EC 1.-.-.-). Catalysed by N-ethylmaleimide reductase: lpp2779.
  Links (R)-(+)-Citronellal and Citronellate. (R)-(+)-Citronellal + NAD+ + H2O <=> Citronellate + NADH + H+ (R08087, EC 1.2.1.-). Catalysed by citronellol/citronellal dehydrogenase: lpp1337.
  Links (S)-(-)-Citronellal and Citronellate. (S)-(-)-Citronellal + NAD+ + H2O <=> Citronellate + NADH + H+ (R08096, EC 1.2.1.-). Catalysed by citronellol/citronellal dehydrogenase: lpp1337.
  5-Fluoromuconolactone <=> 2-Maleylacetate. 5-Fluoromuconolactone + H2O <=> 2-Maleylacetate + Hydrofluoric acid (R08120, EC 3.1.1.45). Catalysed by carboxymethylenebutenolidase: lpp1605.
  4-Fluoromuconolactone <=> 2-Maleylacetate. 4-Fluoromuconolactone + H2O <=> 2-Maleylacetate + Hydrofluoric acid (R08121, EC 3.1.1.45). Catalysed by carboxymethylenebutenolidase: lpp1605.
  2,3,5-Trichlorodienelactone <=> 2,3,5-Trichloromaleylacetate. 2,3,5-Trichlorodienelactone + H2O <=> 2,3,5-Trichloromaleylacetate (R09136, EC 3.1.1.45). Catalysed by carboxymethylenebutenolidase: lpp1605.
  3-Chloro-2-methyldienelactone <=> 3-Chloro-2-methylmaleylacetate. 3-Chloro-2-methyldienelactone + H2O <=> 3-Chloro-2-methylmaleylacetate (R09220, EC 3.1.1.45). Catalysed by carboxymethylenebutenolidase: lpp1605.
  2-Chloro-5-methyl-cis-dienelactone <=> 2-Chloro-5-methylmaleylacetate. 2-Chloro-5-methyl-cis-dienelactone + H2O <=> 2-Chloro-5-methylmaleylacetate (R09222, EC 3.1.1.45). Catalysed by carboxymethylenebutenolidase: lpp1605.
  1D-chiro-Inositol <=> 1-Keto-D-chiro-inositol. 1D-chiro-Inositol + NAD+ <=> 1-Keto-D-chiro-inositol + NADH + H+ (R09951, EC 1.1.1.369). Catalysed by myo-inositol 2-dehydrogenase / D-chiro-inositol 1-dehydrogenase: iolG.
  Links beta-Citronellol and (R)-(+)-Citronellal. beta-Citronellol + NAD+ <=> (R)-(+)-Citronellal + NADH + H+ (R10125, EC 1.1.1.-). Catalysed by citronellol/citronellal dehydrogenase: lpp1337.
  Links (-)-Citronellol and (S)-(-)-Citronellal. (-)-Citronellol + NAD+ <=> (S)-(-)-Citronellal + NADH + H+ (R10126, EC 1.1.1.-). Catalysed by citronellol/citronellal dehydrogenase: lpp1337.
  3,24-Dioxocholest-4-en-26-oyl-CoA <=> 3-Oxochol-4-en-24-oyl-CoA. 3,24-Dioxocholest-4-en-26-oyl-CoA + CoA <=> 3-Oxochol-4-en-24-oyl-CoA + Propanoyl-CoA (R13467, EC 2.3.1.16). Catalysed by acetyl-CoA acyltransferase: fadA.
  3,22-Dioxochol-4-en-24-oyl-CoA <=> 3-Oxopregnene-20-carboxyl-CoA. 3,22-Dioxochol-4-en-24-oyl-CoA + CoA <=> 3-Oxopregnene-20-carboxyl-CoA + Acetyl-CoA (R13471, EC 2.3.1.16). Catalysed by acetyl-CoA acyltransferase: fadA.
  3-[(3aS,4S,5R,7aS)-5-Hydroxy-7a-methyl-1-oxooctahydro-1H-inden-4-yl]-3-oxopropanoyl-CoA <=> (3aS,4S,5R,7aS)-5-Hydroxy-7a-methyl-1-oxooctahydro-1H-indene-4-carboxyl-CoA + Acetyl-CoA. 3-[(3aS,4S,5R,7aS)-5-Hydroxy-7a-methyl-1-oxooctahydro-1H-inden-4-yl]-3-oxopropanoyl-CoA + CoA <=> (3aS,4S,5R,7aS)-5-Hydroxy-7a-methyl-1-oxooctahydro-1H-indene-4-carboxyl-CoA + Acetyl-CoA (R13479, EC 2.3.1.16). Catalysed by acetyl-CoA acyltransferase: fadA.
  9-Carboxy-6-methyl-3,7-dioxononanoyl-CoA <=> 7-Carboxy-4-methyl-5-oxoheptanoyl-CoA. 9-Carboxy-6-methyl-3,7-dioxononanoyl-CoA + CoA <=> 7-Carboxy-4-methyl-5-oxoheptanoyl-CoA + Acetyl-CoA (R13483, EC 2.3.1.16). Catalysed by acetyl-CoA acyltransferase: fadA.

[Other genes on the map]
  lidA (lpp1002): LidA protein, substrate of the Dot/Icm system [K15481]

[Modules complete in this genome]
  Entner-Doudoroff pathway, glucose-6P => glyceraldehyde-3P + pyruvate (M00008)
  Phosphate acetyltransferase-acetate kinase pathway, acetyl-CoA => acetate (M00579)
  CAM (Crassulacean acid metabolism), dark (M00168)
  Methylcitrate cycle (M00982)

[Related pathways]
  Glycolysis / Gluconeogenesis; Citrate cycle (TCA cycle); Pentose phosphate pathway; Fructose and mannose metabolism; Purine metabolism; Glycine, serine and threonine metabolism; Lysine biosynthesis; Lysine degradation; Tyrosine metabolism; Phenylalanine metabolism; Chlorocyclohexane and chlorobenzene degradation; Benzoate degradation; Fluorobenzoate degradation; Inositol phosphate metabolism; Pyruvate metabolism; Toluene degradation; Chloroalkane and chloroalkene degradation; Naphthalene degradation; Aminobenzoate degradation; Glyoxylate and dicarboxylate metabolism; Nitrotoluene degradation; Styrene degradation; Methane metabolism; Carbon fixation by Calvin cycle; Other carbon fixation pathways; Vitamin B6 metabolism; Nicotinate and nicotinamide metabolism; Pinene, camphor and geraniol degradation; Nitrogen metabolism; Caprolactam degradation
